Vitamin B6 metabolism in Zea mays
Subsystem of Saha2011- Genome-scale metabolic network of Zea mays (iRS1563) (LucianaMartins26/DielModels), a genome-scale metabolic model of Zea mays. It holds 14 reactions and 8 genes.
The model file names no subsystems; reactions are grouped by the subsystem or pathway that their identifiers have in BiGG, VMH, KEGG or MetaCyc, so a group may be only a fragment of its pathway.

1. ATP:pyridoxal 5'-phosphotransferase
   ATP Day + Pyridoxal Day => ADP Day + Pyridoxal phosphate Day + 2 H+ Day  (cytoplasm Day)

2. Pyridoxamine-5'-phosphate:oxygen oxidoreductase (deaminating)
   H2O Day + Oxygen Day + Pyridoxamine phosphate Day <=> NH3 Day + Pyridoxal phosphate Day + H2O2 Day  (cytoplasm Day)
   Genes: LOC100283590 [GRMZM2G007489] or LOC100191192 [GRMZM2G143955]

3. Pyridoxine 5-phosphate:oxygen oxidoreductase
   Oxygen Day + Pyridoxine phosphate Day <=> Pyridoxal phosphate Day + H2O2 Day  (cytoplasm Day)
   Genes: LOC100273486 [GRMZM2G344476]

4. ATP:pyridoxine 5'-phosphotransferase
   ATP Day + Pyridoxine Day => ADP Day + 2 H+ Day + Pyridoxine phosphate Day  (cytoplasm Day)
   Genes: (LOC606722 [GRMZM2G161337] and LOC103625743 [GRMZM2G003109] and GRMZM2G171383 and GRMZM2G171383 and GRMZM2G171383 and GRMZM2G171383) or LOC606722 [GRMZM2G161337]

5. ATP:pyridoxal 5'-phosphotransferase
   ATP Day + Pyridoxamine Day => ADP Day + 2 H+ Day + Pyridoxamine phosphate Day  (cytoplasm Day)
   Genes: LOC103634830 [GRMZM2G139600]

6. O-Phospho-4-hydroxy-L-threonine:2-oxoglutarate aminotransferase
   2-Oxoglutarate Day + O-Phospho-4-hydroxy-L-threonine Day <=> L-Glutamate Day + 2-Oxo-3-hydroxy-4-phosphobutanoate Day  (cytoplasm Day)
   Genes: LOC100194033 [GRMZM2G137724]

7. O-Phospho-4-hydroxy-L-threonine phospho-lyase (adding water)
   H2O Day + O-Phospho-4-hydroxy-L-threonine Day => Orthophosphate Day + 4-Hydroxy-L-threonine Day  (cytoplasm Day)

8. ATP:pyridoxal 5'-phosphotransferase
   Pyridoxal Night + ATP Night => Pyridoxal phosphate Night + ADP Night + 2 H+ Night  (cytoplasm Night)

9. Pyridoxamine-5'-phosphate:oxygen oxidoreductase (deaminating)
   Pyridoxamine phosphate Night + H2O Night + Oxygen Night <=> NH3 Night + Pyridoxal phosphate Night + H2O2 Night  (cytoplasm Night)

10. Pyridoxine 5-phosphate:oxygen oxidoreductase
   Pyridoxine phosphate Night + Oxygen Night <=> Pyridoxal phosphate Night + H2O2 Night  (cytoplasm Night)

11. ATP:pyridoxine 5'-phosphotransferase
   Pyridoxine Night + ATP Night => ADP Night + 2 H+ Night + Pyridoxine phosphate Night  (cytoplasm Night)

12. ATP:pyridoxal 5'-phosphotransferase
   Pyridoxamine Night + ATP Night => ADP Night + 2 H+ Night + Pyridoxamine phosphate Night  (cytoplasm Night)

13. O-Phospho-4-hydroxy-L-threonine:2-oxoglutarate aminotransferase
   O-Phospho-4-hydroxy-L-threonine Night + 2-Oxoglutarate Night <=> 2-Oxo-3-hydroxy-4-phosphobutanoate Night + L-Glutamate Night  (cytoplasm Night)

14. O-Phospho-4-hydroxy-L-threonine phospho-lyase (adding water)
   H2O Night + O-Phospho-4-hydroxy-L-threonine Night => 4-Hydroxy-L-threonine Night + Orthophosphate Night  (cytoplasm Night)

Genes: LOC100283590, LOC100191192, LOC100273486, LOC606722, LOC103625743, GRMZM2G171383, LOC103634830, LOC100194033